Folate biosynthesis in an organism or community that the file does not name
Subsystem of model_delbrueckii (saranicolesousa/S4WC), a genome-scale metabolic model of an organism or community that the file does not name. It holds 10 reactions and 5 genes.
The model file names no subsystems; reactions are grouped by the subsystem or pathway that their identifiers have in BiGG, VMH, KEGG or MetaCyc, so a group may be only a fragment of its pathway.

- chorismate(2-) + L-glutamine zwitterion -> 4-amino-4-deoxychorismate(1-) + L-glutamate in the cytosol. chorismate:L-glutamine aminotransferase (2.6.1.85), encoded by CCE90091.
- 4-amino-4-deoxychorismate(1-) -> 4-aminobenzoate + H+ + pyruvate in the cytosol. 4-amino-4-deoxychorismate pyruvate-lyase (4.1.3.38), encoded by CCE93435.
- 2-amino-6-(hydroxymethyl)-7,8-dihydropteridin-4-one + 4-aminobenzoate -> 7,8-dihydropteroate + H2O in the cytosol. 6-(hydroxymethyl)-7.8-dihydropterin:4-aminobenzoate 2-amino-4-hydroxydihydropteridine-6-methenyltransferase (2.5.1.15), encoded by CCE91486.
- ATP(4-) + 7,8-dihydropteroate + L-glutamate -> ADP(3-) + dihydrofolate(2-) + H+ + phosphate in the cytosol. 7.8-dihydropteroate:L-glutamate ligase (ADP-forming) (6.3.2.12|6.3.2.17), encoded by CCE89947.
- (7,8-dihydropterin-6-yl)methyl diphosphate(3-) + 4-aminobenzoate -> 7,8-dihydropteroate + diphosphate(3-) in the cytosol. (7.8-dihydropterin-6-yl)methyl diphosphate:4-aminobenzoate 2-amino-4-hydroxy-7.8-dihydropteridine-6-methenyltransferase (2.5.1.15), encoded by CCE91486.
- ATP(4-) + L-glutamate + tetrahydropteroyl di-L-glutamate -> ADP(3-) + H+ + phosphate + tetrahydropteroyltri-L-glutamate(4-) in the cytosol. Tetrahydrofolate:L-glutamate gamma-ligase (ADP-forming) (6.3.2.17), encoded by CCE89947.
- ATP(4-) + L-glutamate + (6S)-5,6,7,8-tetrahydrofolate -> ADP(3-) + H+ + phosphate + tetrahydropteroyl di-L-glutamate in the cytosol. Tetrahydrofolate:L-glutamate gamma-ligase (ADP-forming) (6.3.2.17), encoded by CCE89947.
- 7,8-dihydroneopterin 3'-triphosphate(4-) + 3 H2O -> 7,8-dihydroneopterin + 3 phosphate + 2 H+ in the cytosol. 7,8-dihydroneopterin-3'-triphosphate phosphohydrolase (alkaline optimum) (3.6.1.-) (EC 3.1.3.1, 3.1.3.54, 3.1.7.6), encoded by CCE90265.
- 7,8-dihydroneopterin -> 2-amino-6-(hydroxymethyl)-7,8-dihydropteridin-4-one + glycolaldehyde in the cytosol. 7,8-dihydroneopterin glycolaldehyde-lyase [6-(hydroxymethyl)-7,8-dihydropterin-forming] (4.1.2.25), encoded by CCE91486.
- 2-amino-6-(hydroxymethyl)-7,8-dihydropteridin-4-one + ATP(4-) -> (7,8-dihydropterin-6-yl)methyl diphosphate(3-) + AMP(2-) + H+ in the cytosol. ATP:6-hydroxymethyl-7.8-dihydropterin 6'-diphosphotransferase (2.7.6.3), encoded by CCE91486.